Pathway: Biosynthesis of secondary metabolites - Ipomoea nil (Japanese morning glory) (part 3 of 6)
KEGG pathway ini01110
Organism: Ipomoea nil (Japanese morning glory) (Eukaryotes > Plants > Eudicots > Morning-glory family)
The steps and any description are KEGG's general ones. This genome's genes are matched to them by orthology.

## Trehalose biosynthesis, D-glucose-1P => trehalose (module M00565, partly present)
(5) Maltodextrin <=> 1-alpha-D-[(1->4)-alpha-D-Glucosyl](n-1)-alpha-D-glucopyranoside. Reaction R01824. No gene is listed for this step.
(6) 1-alpha-D-[(1->4)-alpha-D-Glucosyl](n-1)-alpha-D-glucopyranoside <=> alpha,alpha-Trehalose. Reaction R11256. No gene is listed for this step.

## Mugineic acid biosynthesis, methionine => 3-epihydroxymugineic acid (module M00953, partly present)
(1) L-Methionine <=> S-Adenosyl-L-methionine. Reaction R00177 (109149077, 109163668, 109175945, 109181860, 109182242), as in step 1 of module M00368.
(2) S-Adenosyl-L-methionine <=> Nicotianamine. 3 S-Adenosyl-L-methionine <=> 3 5'-Methylthioadenosine + Nicotianamine (R00075, EC 2.5.1.43). Catalysed by nicotianamine synthase: 109174557, 109180988, 109182336.
(3) Nicotianamine <=> 3''-Deamino-3''-oxonicotianamine. Reaction R07277. No gene is listed for this step.
(4) 3''-Deamino-3''-oxonicotianamine <=> 2'-Deoxymugineic acid. 2'-Deoxymugineic acid + NAD+ <=> 3''-Deamino-3''-oxonicotianamine + NADH + H+ (R07141, EC 1.1.1.285). Catalysed by 3''-deamino-3''-oxonicotianamine reductase: 109154810, 109160916, 109160917, 109160918, 109160920, 109160921. Alternatively: 2'-Deoxymugineic acid + NADP+ <=> 3''-Deamino-3''-oxonicotianamine + NADPH + H+ (R07142, EC 1.1.1.285). Catalysed by 3''-deamino-3''-oxonicotianamine reductase: 109154810, 109160916, 109160917, 109160918, 109160920, 109160921.
(5) 2'-Deoxymugineic acid <=> Mugineic acid. Reaction R07185. No gene is listed for this step.
(6) Mugineic acid <=> 3-Epihydroxymugineic acid. Reaction R07186. No gene is listed for this step.
(7) From the product of step 4: 2'-Deoxymugineic acid <=> 3-Epihydroxy-2'-deoxymugineic acid. Reaction R07187. No gene is listed for this step.
(8) 3-Epihydroxy-2'-deoxymugineic acid <=> 3-Epihydroxymugineic acid. Reaction R12826. No gene is listed for this step.

## Phenylalanine biosynthesis, chorismate => phenylpyruvate => phenylalanine (module M00024, partly present)
(1) Chorismate <=> Prephenate. Reaction R01715 (109153718, 109163635, 109174375), as in step 1 of module M00040.
(2) Prephenate <=> Phenylpyruvate. Prephenate <=> Phenylpyruvate + H2O + CO2 (R01373, EC 4.2.1.51, 4.2.1.91). Catalysed by arogenate/prephenate dehydratase: 109156048, 109169544, 109171596, 109172957, 109193137.
(3) Phenylpyruvate <=> L-Phenylalanine. L-Phenylalanine + 2-Oxoglutarate <=> Phenylpyruvate + L-Glutamate (R00694, EC 2.6.1.1, 2.6.1.5, 2.6.1.9). Catalysed by aspartate aminotransferase, chloroplastic: 109169558; tyrosine aminotransferase: 109188066, 109188259, 109188345; histidinol-phosphate aminotransferase: 109185882; aspartate aminotransferase, cytoplasmic: 109178694, 109186909; aspartate aminotransferase, mitochondrial: 109146939, 109159193, 109188052; bifunctional aspartate aminotransferase and glutamate/aspartate-prephenate aminotransferase: 109177882, 109178510.

## Flavanone biosynthesis, p-coumaroyl-CoA => liquiritigenin (module M00940, partly present)
(1) p-Coumaroyl-CoA <=> Isoliquiritigenin. p-Coumaroyl-CoA + 3 Malonyl-CoA + NADPH + H+ <=> Isoliquiritigenin + 4 CoA + 3 CO2 + NADP+ + H2O (R06568, EC 2.3.1.170). Catalysed by chalcone synthase: CHS-E, CHS-D, CHSB, CHSA, 109189178.
(2) Isoliquiritigenin <=> Liquiritigenin (R06556, EC 5.5.1.6). Catalysed by chalcone isomerase: 109186979, EFP.

## Further reactions
trans,trans-Farnesyl diphosphate <=> Presqualene diphosphate. 2 trans,trans-Farnesyl diphosphate <=> Diphosphate + Presqualene diphosphate (R00702, EC 2.5.1.21). Catalysed by farnesyl-diphosphate farnesyltransferase: 109161942, 109165153, 109165155, 109165158.
Presqualene diphosphate <=> Squalene. Presqualene diphosphate + NADPH + H+ <=> Diphosphate + Squalene + NADP+ (R02872, EC 2.5.1.21). Catalysed by farnesyl-diphosphate farnesyltransferase: 109161942, 109165153, 109165155, 109165158.
Squalene <=> (S)-2,3-Epoxysqualene. Squalene + Oxygen + [Reduced NADPH---hemoprotein reductase] <=> (S)-2,3-Epoxysqualene + [Oxidized NADPH---hemoprotein reductase] + H2O (R02874, EC 1.14.14.17). Catalysed by squalene monooxygenase: 109161287, 109170294, 109171408, 109177866.
Lanosterol <=> 4,4-Dimethyl-5alpha-cholesta-8,14,24-trien-3beta-ol. Lanosterol + 3 [Reduced NADPH---hemoprotein reductase] + 3 Oxygen <=> 4,4-Dimethyl-5alpha-cholesta-8,14,24-trien-3beta-ol + Formate + 3 [Oxidized NADPH---hemoprotein reductase] + 4 H2O (R05640, EC 1.14.14.154). Catalysed by sterol 14alpha-demethylase: 109176104.
4,4-Dimethyl-5alpha-cholesta-8,14,24-trien-3beta-ol <=> 14-Demethyllanosterol. 14-Demethyllanosterol + NADP+ <=> 4,4-Dimethyl-5alpha-cholesta-8,14,24-trien-3beta-ol + NADPH + H+ (R05639, EC 1.3.1.70). Catalysed by Delta14-sterol reductase: 109149432.
Zymosterol <=> Fecosterol. S-Adenosyl-L-methionine + Zymosterol <=> S-Adenosyl-L-homocysteine + Fecosterol (R04427, EC 2.1.1.41). Catalysed by sterol 24-C-methyltransferase: 109156026, 109156027.
Isopentenyl phosphate <=> Isopentenyl diphosphate. ATP + Isopentenyl phosphate <=> ADP + Isopentenyl diphosphate (R10093, EC 2.7.4.26). Catalysed by isopentenyl phosphate kinase: 109162071.
(S)-2,3-Epoxysqualene <=> beta-Amyrin (R06469, EC 5.4.99.39). Catalysed by beta-amyrin synthase: 109156437, 109183903, 109183911.
beta-Amyrin <=> Oleanolic acid. beta-Amyrin + 3 Oxygen + 3 [Reduced NADPH---hemoprotein reductase] <=> Oleanolic acid + 3 [Oxidized NADPH---hemoprotein reductase] + 4 H2O (R10924, EC 1.14.14.126). Catalysed by beta-amyrin 28-monooxygenase: 109146947, 109164652, 109164671, 109169662, 109179364.
(+)-Pinoresinol <=> Lariciresinol. Lariciresinol + NADP+ <=> (+)-Pinoresinol + NADPH + H+ (R10225, EC 1.23.1.1). Catalysed by pinoresinol/lariciresinol reductase: 109177381, 109177391, 109177392.
Lariciresinol <=> Secoisolariciresinol. Secoisolariciresinol + NADP+ <=> Lariciresinol + NADPH + H+ (R10226, EC 1.23.1.2). Catalysed by pinoresinol/lariciresinol reductase: 109177381, 109177391, 109177392.
4-Hydroxybenzoate + all-trans-Polyprenyl diphosphate <=> 4-Hydroxy-3-polyprenylbenzoate. all-trans-Polyprenyl diphosphate + 4-Hydroxybenzoate <=> 4-Hydroxy-3-polyprenylbenzoate + Diphosphate (R05000, EC 2.5.1.39). Catalysed by 4-hydroxybenzoate polyprenyltransferase: 109165623.
2-Methoxy-6-all-trans-polyprenyl-1,4-benzoquinol <=> 5-Methoxy-2-methyl-3-(all-trans-polyprenyl)benzene-1,4-diol. S-Adenosyl-L-methionine + 2-Methoxy-6-all-trans-polyprenyl-1,4-benzoquinol <=> S-Adenosyl-L-homocysteine + 5-Methoxy-2-methyl-3-(all-trans-polyprenyl)benzene-1,4-diol (R09737, EC 2.1.1.201). Catalysed by 2-methoxy-6-polyprenyl-1,4-benzoquinol methylase: 109181875.
3,4-Dihydroxy-L-phenylalanine <=> 4,5-seco-Dopa. 3,4-Dihydroxy-L-phenylalanine + Oxygen <=> 4,5-seco-Dopa (R08836, EC 1.13.11.-). Catalysed by 4,5-DOPA dioxygenase extradiol: 109146545.
Indoleglycerol phosphate <=> Indole. Indoleglycerol phosphate <=> Indole + D-Glyceraldehyde 3-phosphate (R02340, EC 4.2.1.20). Catalysed by tryptophan synthase alpha chain: InTSA; tryptophan synthase beta chain: 109167036, 109178213, 109190324, 109190533; tryptophan synthase beta chain: 109149832.
Formononetin <=> 2'-Hydroxyformononetin. Formononetin + [Reduced NADPH---hemoprotein reductase] + Oxygen <=> 2'-Hydroxyformononetin + [Oxidized NADPH---hemoprotein reductase] + H2O (R06560, EC 1.14.14.89, 1.14.14.90). Catalysed by isoflavone/4'-methoxyisoflavone 2'-hydroxylase: 109151858, 109151908, 109151909.
Canthaxanthin <=> Phoenicoxanthin. Canthaxanthin + 2 Reduced ferredoxin + H+ + Oxygen <=> Phoenicoxanthin + 2 Oxidized ferredoxin + H2O (R07568, EC 1.14.15.24). Catalysed by beta-carotene 3-hydroxylase: CHYB.
Phoenicoxanthin <=> Astaxanthin. Phoenicoxanthin + 2 Reduced ferredoxin + H+ + Oxygen <=> Astaxanthin + 2 Oxidized ferredoxin + H2O (R07572, EC 1.14.15.24). Catalysed by beta-carotene 3-hydroxylase: CHYB.
L-Arogenate <=> L-Phenylalanine. L-Arogenate <=> L-Phenylalanine + H2O + CO2 (R00691, EC 4.2.1.51, 4.2.1.91). Catalysed by arogenate/prephenate dehydratase: 109156048, 109169544, 109171596, 109172957, 109193137.
L-Glutamate + L-Cysteine => gamma-L-Glutamyl-L-cysteine. ATP + L-Glutamate + L-Cysteine <=> ADP + Orthophosphate + gamma-L-Glutamyl-L-cysteine (R00894, EC 6.3.2.2). Catalysed by glutamate---cysteine ligase: 109166725, 109189787.
(S)-2,3-Epoxysqualene <=> Lupeol (R06466, EC 5.4.99.41). Catalysed by lupeol synthase: 109170366, 109184947.
beta-Sitosterol <=> Stigmasterol. beta-Sitosterol + NADPH + H+ + Oxygen <=> Stigmasterol + NADP+ + 2 H2O (R07489, EC 1.14.19.41). Catalysed by sterol 22-desaturase: 109192033.
24-Methylenecholesterol <=> 24-epi-Campesterol. 24-Methylenecholesterol + NADPH + H+ <=> 24-epi-Campesterol + NADP+ (R11096, EC 1.3.1.-). Catalysed by Delta24-sterol reductase: 109164986.
24-epi-Campesterol <=> Brassicasterol. 24-epi-Campesterol + NADPH + H+ + Oxygen <=> Brassicasterol + NADP+ + 2 H2O (R11097, EC 1.14.19.41). Catalysed by sterol 22-desaturase: 109192033.
Campest-4-en-3-one <=> 5alpha-Campestan-3-one. Campest-4-en-3-one + NADPH + H+ <=> 5alpha-Campestan-3-one + NADP+ (R07429, EC 1.3.1.22). Catalysed by steroid 5-alpha-reductase: PnDET2.
Campestanol <=> 6-Deoxocathasterone. Campestanol + Oxygen + [Reduced NADPH---hemoprotein reductase] <=> 6-Deoxocathasterone + [Oxidized NADPH---hemoprotein reductase] + H2O (R07454, EC 1.14.14.178). Catalysed by steroid 22S-hydroxylase: 109168575; steroid 22S-hydroxylase: 109158109, 109187712.
6-Deoxocathasterone <=> 6-Deoxoteasterone. 6-Deoxocathasterone + Oxygen <=> 6-Deoxoteasterone + H2O (R07448, EC 1.14.-.-). Catalysed by 3-epi-6-deoxocathasterone 23-monooxygenase: 109177767; 3-epi-6-deoxocathasterone 23-monooxygenase: 109190236.
6-Deoxoteasterone <=> 3-Dehydro-6-deoxoteasterone. 6-Deoxoteasterone + [Reduced NADPH---hemoprotein reductase] + Oxygen <=> 3-Dehydro-6-deoxoteasterone + [Oxidized NADPH---hemoprotein reductase] + 2 H2O (R12965, EC 1.14.19.79). Catalysed by 3beta,22alpha-dihydroxysteroid 3-dehydrogenase: 109148237, 109186937.
6-Oxocampestanol <=> Cathasterone. 6-Oxocampestanol + Oxygen + NADPH <=> Cathasterone + NADP+ + H2O (R07430, EC 1.14.13.-). Catalysed by steroid 22S-hydroxylase: 109168575.
Cathasterone <=> Teasterone. Cathasterone + Oxygen + Reduced acceptor <=> Teasterone + H2O + Acceptor (R07431, EC 1.14.-.-). Catalysed by 3-epi-6-deoxocathasterone 23-monooxygenase: 109177767; 3-epi-6-deoxocathasterone 23-monooxygenase: 109190236.
Typhasterol <=> Castasterone. Typhasterol + NADPH + H+ + Oxygen <=> Castasterone + NADP+ + H2O (R07470, EC 1.14.-.-). Catalysed by typhasterol/6-deoxotyphasterol 2alpha-hydroxylase: 109192443, 109192444, 109192445, 109192446, 109192447, 109192448, 109192449, 109192450, 109192618.
trans,trans-Farnesyl diphosphate <=> ditrans,polycis-Polyprenyl diphosphate. trans,trans-Farnesyl diphosphate + n Isopentenyl diphosphate <=> ditrans,polycis-Polyprenyl diphosphate + n Diphosphate (R05556, EC 2.5.1.87). Catalysed by ditrans,polycis-polyprenyl diphosphate synthase: 109149888, 109157841, 109160048, 109165245, 109172742, 109191835.
Vetispiradiene <=> Solavetivol. Vetispiradiene + [Reduced NADPH---hemoprotein reductase] + Oxygen <=> Solavetivol + [Oxidized NADPH---hemoprotein reductase] + H2O (R09576, EC 1.14.14.151). Catalysed by premnaspirodiene oxygenase: 109147615, 109147616, 109147619, 109147633, 109158643, 109158692, 109189513.
Solavetivol <=> Solavetivone. Solavetivol + [Reduced NADPH---hemoprotein reductase] + Oxygen <=> Solavetivone + [Oxidized NADPH---hemoprotein reductase] + 2 H2O (R09577, EC 1.14.14.151). Catalysed by premnaspirodiene oxygenase: 109147615, 109147616, 109147619, 109147633, 109158643, 109158692, 109189513.
trans,trans-Farnesyl diphosphate <=> alpha-Farnesene. trans,trans-Farnesyl diphosphate <=> alpha-Farnesene + Diphosphate (R08696, EC 4.2.3.46). Catalysed by alpha-farnesene synthase: 109167313.
trans,trans-Farnesyl diphosphate <=> S-Farnesyl protein. trans,trans-Farnesyl diphosphate + Protein-cysteine <=> S-Farnesyl protein + Diphosphate (R09844, EC 2.5.1.58). Catalysed by protein farnesyltransferase subunit beta: 109178319; protein farnesyltransferase/geranylgeranyltransferase type-1 subunit alpha: 109161940.
S-Farnesyl protein <=> Protein C-terminal S-farnesyl-L-cysteine. S-Farnesyl protein + H2O <=> Protein C-terminal S-farnesyl-L-cysteine + Peptide (R09845, EC 3.4.24.84). Catalysed by STE24 endopeptidase: 109184960; intramembrane prenyl-peptidase: 109155223.
Protein C-terminal S-farnesyl-L-cysteine <=> Protein C-terminal S-farnesyl-L-cysteine methyl ester. S-Adenosyl-L-methionine + Protein C-terminal S-farnesyl-L-cysteine <=> S-Adenosyl-L-homocysteine + Protein C-terminal S-farnesyl-L-cysteine methyl ester (R04496, EC 2.1.1.100). Catalysed by protein-S-isoprenylcysteine O-methyltransferase: 109160050.
Farnesylcysteine <=> 2-trans,6-trans-Farnesal. Farnesylcysteine + Oxygen + H2O <=> 2-trans,6-trans-Farnesal + L-Cysteine + Hydrogen peroxide (R09562, EC 1.8.3.5, 1.8.3.6). Catalysed by prenylcysteine oxidase / farnesylcysteine lyase: 109172521.
Protein C-terminal S-farnesyl-L-cysteine <=> Protein C-terminal S-farnesyl-L-cysteine methyl ester. Protein C-terminal S-farnesyl-L-cysteine + Methanol <=> Protein C-terminal S-farnesyl-L-cysteine methyl ester + H2O (R09846, EC 3.1.1.-). Catalysed by prenylcysteine alpha-carboxyl methylesterase: 109161186, 109171726, 109189261.
Lanosterol <=> 4,4-Dimethyl-5alpha-cholesta-8,14,24-trien-3beta-ol. Lanosterol + 6 Reduced ferredoxin + 6 H+ + 3 Oxygen <=> 4,4-Dimethyl-5alpha-cholesta-8,14,24-trien-3beta-ol + Formate + 6 Oxidized ferredoxin + 4 H2O (R12323, EC 1.14.15.36). Catalysed by sterol 14alpha-demethylase: 109176104.
Zymosterol <=> 5alpha-Cholest-8-en-3beta-ol. Zymosterol + NADPH + H+ <=> 5alpha-Cholest-8-en-3beta-ol + NADP+ (R07498, EC 1.3.1.72). Catalysed by Delta24-sterol reductase: 109164986.
Acyl-carrier protein + Malonyl-CoA <=> Malonyl-[acyl-carrier protein]. Malonyl-CoA + Acyl-carrier protein <=> CoA + Malonyl-[acyl-carrier protein] (R01626, EC 2.3.1.39). Catalysed by [acyl-carrier-protein] S-malonyltransferase: 109163085.
Acetyl-CoA + Oxaloacetate <=> Citrate. ATP + Citrate + CoA <=> ADP + Orthophosphate + Acetyl-CoA + Oxaloacetate (R00352, EC 2.3.3.8). Catalysed by ATP citrate (pro-S)-lyase: 109157449, 109165819, 109170231, 109175846.
Acetyl-CoA <=> Malonyl-CoA. ATP + Acetyl-CoA + HCO3- <=> ADP + Orthophosphate + Malonyl-CoA (R00742, EC 6.4.1.2). Catalysed by acetyl-CoA carboxylase, biotin carboxylase subunit: 109159593; acetyl-CoA carboxylase carboxyl transferase subunit alpha: 109157857; acetyl-CoA carboxylase carboxyl transferase subunit beta: accD (29082143); acetyl-CoA carboxylase biotin carboxyl carrier protein: 109149851, 109187959, 109193494; acetyl-CoA carboxylase / biotin carboxylase 1: 109149561.
Acetaldehyde <=> Acetate. Acetaldehyde + NAD+ + H2O <=> Acetate + NADH + H+ (R00710, EC 1.2.1.3). Catalysed by aldehyde dehydrogenase (NAD+): 109154542, 109171964, 109177947, 109190761, 109191192; aldehyde dehydrogenase family 7 member A1: 109176332, 109187725, PnG13-12 (109192542).
Acetate <=> Acetyl-CoA. ATP + Acetate + CoA <=> AMP + Diphosphate + Acetyl-CoA (R00235, EC 6.2.1.1). Catalysed by acetyl-CoA synthetase: 109166880; acetate/butyrate---CoA ligase: 109176096.
Propanoyl-CoA + Acetyl-CoA <=> 2-Methylacetoacetyl-CoA. Propanoyl-CoA + Acetyl-CoA <=> CoA + 2-Methylacetoacetyl-CoA (R00927, EC 2.3.1.16). Catalysed by acetyl-CoA acyltransferase 1: 109161877, 109175815.
cis-beta-D-Glucosyl-2-hydroxycinnamate <=> cis-2-Hydroxycinnamate. cis-beta-D-Glucosyl-2-hydroxycinnamate + H2O <=> cis-2-Hydroxycinnamate + D-Glucose (R04998, EC 3.2.1.21). Catalysed by beta-glucosidase: 109161702, 109162115, 109162116, 109162117, 109188042, 109191292; beta-glucosidase: 109159477, 109161886, 109163575, 109173850, 109173889, 109181392, 109181662, 109181906, 109191619, 109191638, 109191641, 109191663, 109191669, 109192820, 109193047, 109193075, 109193076; beta-glucosidase: 109150199, 109150703, 109163158, 109163160, 109164899, 109167266, 109167928, 109167931, 109171382, 109171383, 109175775, 109178354.
trans-Cinnamate <=> Cinnamoyl-CoA. ATP + trans-Cinnamate + CoA <=> AMP + Diphosphate + Cinnamoyl-CoA (R02255, EC 6.2.1.12). Catalysed by 4-coumarate--CoA ligase: 109149529, 109163099, 109180434, 109183073, 109183355, 109185149, 109189203, 109192439, 109192779, 109193332.
Cinnamoyl-CoA <=> p-Coumaroyl-CoA. Cinnamoyl-CoA + [Reduced NADPH---hemoprotein reductase] + Oxygen <=> p-Coumaroyl-CoA + [Oxidized NADPH---hemoprotein reductase] + H2O (R08815, EC 1.14.14.91). Catalysed by trans-cinnamate 4-monooxygenase: 109146796, 109156362, 109162834.
p-Coumaroyl-CoA <=> p-Coumaroyl quinic acid. p-Coumaroyl-CoA + Quinate <=> CoA + p-Coumaroyl quinic acid (R07432, EC 2.3.1.133). Catalysed by shikimate O-hydroxycinnamoyltransferase: 109150715, 109152224, 109152226, 109152318, 109152320, 109155017, 109155056, 109155300, 109155697, 109156081, 109156082, 109156083, 109157296, 109158393, 109162686, 109166319, 109166957, 109166961, 109167144, 109173156, 109175104, 109175106, 109175108, 109175109, 109176727, 109176730, 109176761, 109178351, 109178366, 109178924, 109178957, 109179667, 109181086, 109182989, 109182990, 109182991, 109182992, 109187420, 109190503, 109192264.
p-Coumaroyl quinic acid <=> Chlorogenate. p-Coumaroyl quinic acid + [Reduced NADPH---hemoprotein reductase] + Oxygen <=> Chlorogenate + [Oxidized NADPH---hemoprotein reductase] + H2O (R04342, EC 1.14.14.96). Catalysed by 5-O-(4-coumaroyl)-D-quinate 3'-monooxygenase: 109159148.
Caffeoyl-CoA <=> Chlorogenate. Caffeoyl-CoA + Quinate <=> CoA + Chlorogenate (R01945, EC 2.3.1.133). Catalysed by shikimate O-hydroxycinnamoyltransferase: 109150715, 109152224, 109152226, 109152318, 109152320, 109155017, 109155056, 109155300, 109155697, 109156081, 109156082, 109156083, 109157296, 109158393, 109162686, 109166319, 109166957, 109166961, 109167144, 109173156, 109175104, 109175106, 109175108, 109175109, 109176727, 109176730, 109176761, 109178351, 109178366, 109178924, 109178957, 109179667, 109181086, 109182989, 109182990, 109182991, 109182992, 109187420, 109190503, 109192264.
Caffeoyl-CoA <=> Eriodictyol chalcone. Caffeoyl-CoA + 3 Malonyl-CoA <=> Eriodictyol chalcone + 4 CoA + 3 CO2 (R07988, EC 2.3.1.74). Catalysed by chalcone synthase: CHS-E, CHS-D, CHSB, CHSA, 109189178.
p-Coumaroyl-CoA <=> 2,4-Dihydroxycinnamoyl-CoA. p-Coumaroyl-CoA + 2-Oxoglutarate + Oxygen <=> 2,4-Dihydroxycinnamoyl-CoA + Succinate + CO2 (R12306, EC 1.14.11.62). Catalysed by feruloyl-CoA 6-hydroxylase / trans-4-coumaroyl-CoA 2-hydroxylase: 109160283, 109160284, 109160285, 109160335, 109160336.
Very-long-chain acyl-CoA + Malonyl-CoA <=> Very-long-chain 3-oxoacyl-CoA. Very-long-chain acyl-CoA + Malonyl-CoA <=> Very-long-chain 3-oxoacyl-CoA + CO2 + CoA (R10825, EC 2.3.1.199). Catalysed by 3-ketoacyl-CoA synthase: 109149275, 109150908, 109151236, 109154927, 109162198, 109163237, 109163663, 109166968, 109168352, 109168519, 109171374, 109174346, 109174664, 109175293, 109175294, 109175910, 109175911, 109177925, 109184382, 109185251, 109185899, 109186677, 109186678, 109192782, 109193261, 109193497.
Malonyl-CoA <=> Dodecanoyl-[acyl-carrier protein]. Malonyl-CoA + Acetyl-CoA <=> Dodecanoyl-[acyl-carrier protein] (R11671). Catalysed by 3-oxoacyl-[acyl-carrier protein] reductase: 109147434, 109158661, 109159307, 109181907; enoyl-[acyl-carrier protein] reductase I: 109160361, 109181670; [acyl-carrier-protein] S-malonyltransferase: 109163085.
4-Hydroxybenzoate + all-trans-Nonaprenyl diphosphate <=> 3-Nonaprenyl-4-hydroxybenzoate. all-trans-Nonaprenyl diphosphate + 4-Hydroxybenzoate <=> Diphosphate + 3-Nonaprenyl-4-hydroxybenzoate (R07273, EC 2.5.1.39). Catalysed by 4-hydroxybenzoate polyprenyltransferase: 109165623.
(9Z,12Z,15Z)-Octadecatrienoic acid <=> 9(S)-HPOT. (9Z,12Z,15Z)-Octadecatrienoic acid + Oxygen <=> 9(S)-HPOT (R07864, EC 1.13.11.12). Catalysed by lipoxygenase: 109148807, 109173611, 109188245, 109192488, 109194054.
9(S)-HPOT <=> 9,10-EOT. 9(S)-HPOT <=> 9,10-EOT + H2O (R07865, EC 4.2.1.92). Catalysed by hydroperoxide dehydratase: 109149494, AOS, 109161754, 109165218, 109165219, 109181754, 109182034.
9(S)-HPOT <=> 3,6-Nonadienal + 9-Oxononanoic acid. 9(S)-HPOT <=> 9-Oxononanoic acid + 3,6-Nonadienal (R07868). Catalysed by hydroperoxide lyase: 109187854.
(9Z,12Z,15Z)-Octadecatrienoic acid <=> 2(R)-HPOT. (9Z,12Z,15Z)-Octadecatrienoic acid + Oxygen <=> 2(R)-HPOT (R12775, EC 1.13.11.92). Catalysed by fatty acid alpha-dioxygenase: 109151261.
13(S)-HPOT <=> 3-Hexenal + 12-Oxo-9(Z)-dodecenoic acid. 13(S)-HPOT <=> 12-Oxo-9(Z)-dodecenoic acid + 3-Hexenal (R07870). Catalysed by hydroperoxide lyase: 109187854.
3-Hexenal <=> 3-Hexenol. 3-Hexenal + NADH + H+ <=> 3-Hexenol + NAD+ (R10783, EC 1.1.1.1). Catalysed by alcohol dehydrogenase class-P: 109169903, 109169905, 109169906.
Mandelonitrile <=> Hydrogen cyanide. Mandelonitrile <=> Hydrogen cyanide + Benzaldehyde (R01767, EC 4.1.2.10). Catalysed by (R)-mandelonitrile lyase: 109187446, 109187563, 109192240.
L-Cysteine + Hydrogen cyanide <=> 3-Cyano-L-alanine. L-Cysteine + Hydrogen cyanide <=> Hydrogen sulfide + 3-Cyano-L-alanine (R03524, EC 4.4.1.9). Catalysed by L-3-cyanoalanine synthase/ cysteine synthase: 109171635, 109184868.
3-Cyano-L-alanine <=> L-Aspartate. 3-Cyano-L-alanine + 2 H2O <=> L-Aspartate + Ammonia (R00486, EC 3.5.5.4). Catalysed by beta-cyano-L-alanine hydratase/nitrilase: 109160194.
L-Aspartate <=> Oxaloacetate. L-Aspartate + 2-Oxoglutarate <=> Oxaloacetate + L-Glutamate (R00355, EC 2.6.1.1). Catalysed by aspartate aminotransferase, chloroplastic: 109169558; aspartate aminotransferase, cytoplasmic: 109178694, 109186909; aspartate aminotransferase, mitochondrial: 109146939, 109159193, 109188052.
Oxaloacetate <=> Phosphoenolpyruvate. ATP + Oxaloacetate <=> ADP + Phosphoenolpyruvate + CO2 (R00341, EC 4.1.1.49). Catalysed by phosphoenolpyruvate carboxykinase (ATP): 109149595, 109177574.
Pyruvate <=> Phosphoenolpyruvate. ATP + Pyruvate <=> ADP + Phosphoenolpyruvate (R00200, EC 2.7.1.40). Catalysed by pyruvate kinase: 109146526, 109148834, 109149316, 109152410, 109154093, 109159571, 109160064, 109161014, 109162097, 109173208, 109174794, 109176205, 109181641, 109185376, 109185875, 109186653.
Pyruvate <=> Acetyl-CoA. Pyruvate + CoA + NAD+ <=> Acetyl-CoA + CO2 + NADH + H+ (R00209, EC 1.2.1.104). Catalysed by pyruvate dehydrogenase E1 component subunit alpha: 109150853, 109161040, 109166357; pyruvate dehydrogenase E1 component subunit beta: 109157372, 109165559, 109166528, 109170781; dihydrolipoyl dehydrogenase: 109155430, 109158038, 109175588, 109182311; pyruvate dehydrogenase E2 component (dihydrolipoyllysine-residue acetyltransferase): 109156797, 109176905, 109179445, 109187506, 109192453.
Phenylacetothiohydroximate <=> Benzyl-desulfoglucosinolate. UDP-glucose + Phenylacetothiohydroximate <=> UDP + Desulfoglucotropeolin (R03213, EC 2.4.1.195). Catalysed by N-hydroxythioamide S-beta-glucosyltransferase: 109154647, 109154662.
Caffeate <=> Caffeoyl-CoA. ATP + Caffeate + CoA <=> AMP + Diphosphate + Caffeoyl-CoA (R01943, EC 6.2.1.12). Catalysed by 4-coumarate--CoA ligase: 109149529, 109163099, 109180434, 109183073, 109183355, 109185149, 109189203, 109192439, 109192779, 109193332.
Caffeate <=> Ferulate. S-Adenosyl-L-methionine + Caffeate <=> S-Adenosyl-L-homocysteine + Ferulate (R03366, EC 2.1.1.68). Catalysed by caffeic acid 3-O-methyltransferase / acetylserotonin O-methyltransferase / flavone 3'-O-methyltransferase: 109150685, 109165820, 109165828, 109169365, 109169372, 109169378, 109169387, 109194027.
Ferulate <=> Feruloyl-CoA. ATP + Ferulate + CoA <=> AMP + Diphosphate + Feruloyl-CoA (R02194, EC 6.2.1.12). Catalysed by 4-coumarate--CoA ligase: 109149529, 109163099, 109180434, 109183073, 109183355, 109185149, 109189203, 109192439, 109192779, 109193332.
(6E)-8-Methylnon-6-enoyl-CoA + Vanillylamine <=> Capsaicin. (6E)-8-Methylnon-6-enoyl-CoA + Vanillylamine <=> Capsaicin + CoA (R12626, EC 2.3.2.35). Catalysed by capsaicin synthase: 109156770.
5-Hydroxyferuloyl-CoA <=> 5-Hydroxyconiferaldehyde. 5-Hydroxyferuloyl-CoA + NADPH + H+ <=> 5-Hydroxyconiferaldehyde + CoA + NADP+ (R06569, EC 1.2.1.44). Catalysed by cinnamoyl-CoA reductase: 109162983, 109164697, 109164749, 109191772.
5-Hydroxyconiferaldehyde <=> 5-Hydroxyconiferyl alcohol. 5-Hydroxyconiferaldehyde + NADPH + H+ <=> 5-Hydroxyconiferyl alcohol + NADP+ (R06570, EC 1.1.1.195). Catalysed by cinnamyl-alcohol dehydrogenase: 109147298, 109156896, 109164565, 109164566, 109165174, 109172550, 109179955, 109183472, 109192734, 109192735; cinnamyl-alcohol dehydrogenase: 109155723, 109164790, 109165522, 109165523, 109165524, 109181389.
5-Hydroxyconiferyl alcohol <=> Sinapyl alcohol. 5-Hydroxyconiferyl alcohol + S-Adenosyl-L-methionine <=> Sinapyl alcohol + S-Adenosyl-L-homocysteine (R06577, EC 2.1.1.68). Catalysed by caffeic acid 3-O-methyltransferase / acetylserotonin O-methyltransferase / flavone 3'-O-methyltransferase: 109150685, 109165820, 109165828, 109169365, 109169372, 109169378, 109169387, 109194027.
Sinapyl alcohol <=> Syringyl lignin (R03919, EC 1.11.1.7). Catalysed by peroxidase: 109146585, 109146637, 109146978, 109146981, 109147885, 109148628, 109148630, 109148742, 109148852, 109149069, 109149070, 109149071, 109149153, 109149310, 109150710, 109150841, 109151409, 109152497, 109154050, 109154051, 109154053, 109154054, 109154056, 109154057, 109154058, 109154059, 109156394, 109158223, 109159194, 109159195, 109159196, 109159327, 109160516, 109160536, 109160854, 109162759, 109162769, 109163395, 109163425, 109163429, 109164069, 109164612, 109164675, 109164766, 109164820, 109165364, 109165365, 109165366, 109165367, 109165368, 109165456, 109165501, 109165825, 109166181, 109167040, 109167262, 109167288, 109167585, 109171864, 109171949, 109172656, 109175032, 109175522, 109175870, 109176115, 109177595, 109177612, 109177768, 109177807, 109177969, 109179144, 109179158, 109179186, 109179187, 109179191, 109180538, 109180929, 109181003, 109181028, 109181029, 109181359, 109181368, 109182243, 109182244, 109182245, 109182246, 109182247, 109182362, 109182363, 109182364, 109182490, 109182491, 109183491, 109183553, 109183554, 109183555, 109184706, 109185751, 109185780, 109185829, 109185830, 109185889, 109185917, 109186287, 109186574, 109188233, 109188234, 109188573, 109189009, 109189089, 109189526, 109189599, 109189600, 109191688, 109192506, 109192642, 109193773; peroxiredoxin 6: 109163541, 109171514, 109172807, 109187601.
5-Hydroxyferuloyl-CoA <=> Sinapoyl-CoA. 5-Hydroxyferuloyl-CoA + S-Adenosyl-L-methionine <=> Sinapoyl-CoA + S-Adenosyl-L-homocysteine (R06578, EC 2.1.1.104). Catalysed by caffeoyl-CoA O-methyltransferase: 109162046, 109172722, 109177504, 109177856, 109189033, In04, 109193141.
Feruloyl-CoA <=> 6-Hydroxyferuloyl-CoA. Feruloyl-CoA + 2-Oxoglutarate + Oxygen <=> 6-Hydroxyferuloyl-CoA + Succinate + CO2 (R11549, EC 1.14.11.61). Catalysed by feruloyl-CoA 6-hydroxylase: 109152302, 109152304, 109152305, 109152306, 109152436, 109152437, 109159769, 109192759, 109192940; feruloyl-CoA 6-hydroxylase / trans-4-coumaroyl-CoA 2-hydroxylase: 109160283, 109160284, 109160285, 109160335, 109160336.
Scopoletin <=> Scopolin. UDP-glucose + Scopoletin <=> UDP + Scopolin (R03594, EC 2.4.1.128). Catalysed by scopoletin glucosyltransferase: 109161270, 109161374, 109161375, 109161376, 109161377, 109161575, 109162104, 109184284.
Scopoletin <=> Fraxetin. Scopoletin + 2-Oxoglutarate + Oxygen <=> Fraxetin + Succinate + CO2 (R12222, EC 1.14.11.60). Catalysed by scopoletin 8-hydroxylase: 109160293.
Fraxetin <=> Sideretin. Fraxetin + [Reduced NADPH---hemoprotein reductase] + Oxygen <=> Sideretin + [Oxidized NADPH---hemoprotein reductase] + H2O (R12223, EC 1.14.14.164). Catalysed by fraxetin 5-hydroxylase: 109169781.
Ferulate <=> 5-Hydroxyferulic acid. Ferulate + NADPH + H+ + Oxygen <=> 5-Hydroxyferulic acid + NADP+ + H2O (R07440, EC 1.14.13.-). Catalysed by ferulate-5-hydroxylase: 109167743, 109167744, 109172706.
5-Hydroxyferulic acid <=> Sinapate. S-Adenosyl-L-methionine + 5-Hydroxyferulic acid <=> S-Adenosyl-L-homocysteine + Sinapate (R02379, EC 2.1.1.68). Catalysed by caffeic acid 3-O-methyltransferase / acetylserotonin O-methyltransferase / flavone 3'-O-methyltransferase: 109150685, 109165820, 109165828, 109169365, 109169372, 109169378, 109169387, 109194027.
Sinapate <=> Sinapoyl-CoA. ATP + Sinapate + CoA <=> AMP + Diphosphate + Sinapoyl-CoA (R02221, EC 6.2.1.12). Catalysed by 4-coumarate--CoA ligase: 109149529, 109163099, 109180434, 109183073, 109183355, 109185149, 109189203, 109192439, 109192779, 109193332.
5-Hydroxyferulic acid <=> 5-Hydroxyferuloyl-CoA. 5-Hydroxyferulic acid + CoA + ATP <=> 5-Hydroxyferuloyl-CoA + AMP + Diphosphate (R06583, EC 6.2.1.12). Catalysed by 4-coumarate--CoA ligase: 109149529, 109163099, 109180434, 109183073, 109183355, 109185149, 109189203, 109192439, 109192779, 109193332.
L-Tyrosine <=> 3,4-Dihydroxy-L-phenylalanine. Oxygen + 2 L-Tyrosine <=> 2 3,4-Dihydroxy-L-phenylalanine (R00031, EC 1.10.3.1). Catalysed by polyphenol oxidase: 109150558, 109156042, 109156043, 109156046, 109158689, 109158694, 109169714, 109169856, 109175418, 109175465, 109175511, 109175521, 109176158, 109176160, 109176161.
3,4-Dihydroxy-L-phenylalanine <=> Dopamine. 3,4-Dihydroxy-L-phenylalanine <=> Dopamine + CO2 (R02080, EC 4.1.1.28). Catalysed by aromatic-L-amino-acid/L-tryptophan decarboxylase: 109173461, 109187863.
Dopamine <=> 3,4-Dihydroxyphenylacetaldehyde. Dopamine + H2O + Oxygen <=> 3,4-Dihydroxyphenylacetaldehyde + Ammonia + Hydrogen peroxide (R04300, EC 1.4.3.21). Catalysed by primary-amine oxidase: 109153239, 109160628, 109160658, 109162359, 109172074, 109175802, 109186033.
L-Tyrosine <=> 3-(4-Hydroxyphenyl)pyruvate. L-Tyrosine + 2-Oxoglutarate <=> 3-(4-Hydroxyphenyl)pyruvate + L-Glutamate (R00734, EC 2.6.1.1, 2.6.1.5, 2.6.1.9). Catalysed by aspartate aminotransferase, chloroplastic: 109169558; tyrosine aminotransferase: 109188066, 109188259, 109188345; histidinol-phosphate aminotransferase: 109185882; aspartate aminotransferase, cytoplasmic: 109178694, 109186909; aspartate aminotransferase, mitochondrial: 109146939, 109159193, 109188052; bifunctional aspartate aminotransferase and glutamate/aspartate-prephenate aminotransferase: 109177882, 109178510.
L-Tyrosine <=> Tyramine. L-Tyrosine <=> Tyramine + CO2 (R00736, EC 4.1.1.28). Catalysed by aromatic-L-amino-acid/L-tryptophan decarboxylase: 109173461, 109187863.
Caffeic aldehyde <=> Caffeoyl-CoA. Caffeic aldehyde + CoA + NADP+ <=> Caffeoyl-CoA + NADPH + H+ (R01941, EC 1.2.1.44). Catalysed by cinnamoyl-CoA reductase: 109162983, 109164697, 109164749, 109191772.
Caffeic aldehyde <=> Caffeyl alcohol. Caffeic aldehyde + NADPH + H+ <=> Caffeyl alcohol + NADP+ (R06571, EC 1.1.1.195). Catalysed by cinnamyl-alcohol dehydrogenase: 109147298, 109156896, 109164565, 109164566, 109165174, 109172550, 109179955, 109183472, 109192734, 109192735.
Caffeyl alcohol <=> Coniferyl alcohol. Caffeyl alcohol + S-Adenosyl-L-methionine <=> Coniferyl alcohol + S-Adenosyl-L-homocysteine (R06575, EC 2.1.1.68). Catalysed by caffeic acid 3-O-methyltransferase / acetylserotonin O-methyltransferase / flavone 3'-O-methyltransferase: 109150685, 109165820, 109165828, 109169365, 109169372, 109169378, 109169387, 109194027.
Coniferyl alcohol <=> Coniferin. UDP-glucose + Coniferyl alcohol <=> UDP + Coniferin (R02594, EC 2.4.1.111). Catalysed by coniferyl-alcohol glucosyltransferase: 109151067, 109151132, 109151205, 109151207, 109151208, 109151384.
Coniferyl alcohol <=> Guaiacyl lignin (R02596, EC 1.11.1.7). Catalysed by peroxidase: 109146585, 109146637, 109146978, 109146981, 109147885, 109148628, 109148630, 109148742, 109148852, 109149069, 109149070, 109149071, 109149153, 109149310, 109150710, 109150841, 109151409, 109152497, 109154050, 109154051, 109154053, 109154054, 109154056, 109154057, 109154058, 109154059, 109156394, 109158223, 109159194, 109159195, 109159196, 109159327, 109160516, 109160536, 109160854, 109162759, 109162769, 109163395, 109163425, 109163429, 109164069, 109164612, 109164675, 109164766, 109164820, 109165364, 109165365, 109165366, 109165367, 109165368, 109165456, 109165501, 109165825, 109166181, 109167040, 109167262, 109167288, 109167585, 109171864, 109171949, 109172656, 109175032, 109175522, 109175870, 109176115, 109177595, 109177612, 109177768, 109177807, 109177969, 109179144, 109179158, 109179186, 109179187, 109179191, 109180538, 109180929, 109181003, 109181028, 109181029, 109181359, 109181368, 109182243, 109182244, 109182245, 109182246, 109182247, 109182362, 109182363, 109182364, 109182490, 109182491, 109183491, 109183553, 109183554, 109183555, 109184706, 109185751, 109185780, 109185829, 109185830, 109185889, 109185917, 109186287, 109186574, 109188233, 109188234, 109188573, 109189009, 109189089, 109189526, 109189599, 109189600, 109191688, 109192506, 109192642, 109193773; peroxiredoxin 6: 109163541, 109171514, 109172807, 109187601.
Coniferyl alcohol <=> 5-Hydroxyconiferyl alcohol. Coniferyl alcohol + NADPH + H+ + Oxygen <=> 5-Hydroxyconiferyl alcohol + NADP+ + H2O (R06573, EC 1.14.13.-). Catalysed by ferulate-5-hydroxylase: 109167743, 109167744, 109172706.
Caffeic aldehyde <=> Coniferyl aldehyde. Caffeic aldehyde + S-Adenosyl-L-methionine <=> Coniferyl aldehyde + S-Adenosyl-L-homocysteine (R06574, EC 2.1.1.68). Catalysed by caffeic acid 3-O-methyltransferase / acetylserotonin O-methyltransferase / flavone 3'-O-methyltransferase: 109150685, 109165820, 109165828, 109169365, 109169372, 109169378, 109169387, 109194027.
Coniferyl aldehyde <=> Ferulate. Coniferyl aldehyde + H2O + NAD+ <=> Ferulate + NADH + H+ (R05700, EC 1.2.1.68). Catalysed by coniferyl-aldehyde dehydrogenase: 109147675, 109148250, 109176903, 109186419.
Coniferyl aldehyde <=> Ferulate. Coniferyl aldehyde + H2O + NADP+ <=> Ferulate + NADPH + H+ (R05701, EC 1.2.1.68). Catalysed by coniferyl-aldehyde dehydrogenase: 109147675, 109148250, 109176903, 109186419.
4-Coumaryl alcohol <=> 4-Hydroxycinnamyl alcohol 4-D-glucoside. UDP-glucose + 4-Coumaryl alcohol <=> UDP + 4-Hydroxycinnamyl alcohol 4-D-glucoside (R04005, EC 2.4.1.111). Catalysed by coniferyl-alcohol glucosyltransferase: 109151067, 109151132, 109151205, 109151207, 109151208, 109151384.
4-Coumaryl alcohol <=> p-Hydroxyphenyl lignin (R04007, EC 1.11.1.7). Catalysed by peroxidase: 109146585, 109146637, 109146978, 109146981, 109147885, 109148628, 109148630, 109148742, 109148852, 109149069, 109149070, 109149071, 109149153, 109149310, 109150710, 109150841, 109151409, 109152497, 109154050, 109154051, 109154053, 109154054, 109154056, 109154057, 109154058, 109154059, 109156394, 109158223, 109159194, 109159195, 109159196, 109159327, 109160516, 109160536, 109160854, 109162759, 109162769, 109163395, 109163425, 109163429, 109164069, 109164612, 109164675, 109164766, 109164820, 109165364, 109165365, 109165366, 109165367, 109165368, 109165456, 109165501, 109165825, 109166181, 109167040, 109167262, 109167288, 109167585, 109171864, 109171949, 109172656, 109175032, 109175522, 109175870, 109176115, 109177595, 109177612, 109177768, 109177807, 109177969, 109179144, 109179158, 109179186, 109179187, 109179191, 109180538, 109180929, 109181003, 109181028, 109181029, 109181359, 109181368, 109182243, 109182244, 109182245, 109182246, 109182247, 109182362, 109182363, 109182364, 109182490, 109182491, 109183491, 109183553, 109183554, 109183555, 109184706, 109185751, 109185780, 109185829, 109185830, 109185889, 109185917, 109186287, 109186574, 109188233, 109188234, 109188573, 109189009, 109189089, 109189526, 109189599, 109189600, 109191688, 109192506, 109192642, 109193773; peroxiredoxin 6: 109163541, 109171514, 109172807, 109187601.
